A KEGG organism pathway
Organism: Streptomyces noursei NK660 (Prokaryotes > Bacteria > Actinomycetota > Streptomyces)
Genes are placed on KEGG's reference pathway by orthology. The organism may not use every step.

[Reaction sequence 1]
(1) L-Aspartate => 4-Phospho-L-aspartate. ATP + L-Aspartate <=> ADP + 4-Phospho-L-aspartate (R00480, EC 2.7.2.4). Catalysed by aspartate kinase: DC74_4465.
(2) 4-Phospho-L-aspartate => L-Aspartate 4-semialdehyde. L-Aspartate 4-semialdehyde + Orthophosphate + NADP+ <=> 4-Phospho-L-aspartate + NADPH + H+ (R02291, EC 1.2.1.11). Catalysed by aspartate-semialdehyde dehydrogenase: DC74_4466, DC74_3158.
(3) L-Aspartate 4-semialdehyde => (2S,4S)-4-Hydroxy-2,3,4,5-tetrahydrodipicolinate. L-Aspartate 4-semialdehyde + Pyruvate <=> (2S,4S)-4-Hydroxy-2,3,4,5-tetrahydrodipicolinate + H2O (R10147, EC 4.3.3.7). Catalysed by 4-hydroxy-tetrahydrodipicolinate synthase: DC74_1610, DC74_5827, DC74_2745.
(4) (2S,4S)-4-Hydroxy-2,3,4,5-tetrahydrodipicolinate => 2,3,4,5-Tetrahydrodipicolinate. 2,3,4,5-Tetrahydrodipicolinate + NAD+ + H2O <=> (2S,4S)-4-Hydroxy-2,3,4,5-tetrahydrodipicolinate + NADH + H+ (R04198, EC 1.17.1.8). Catalysed by 4-hydroxy-tetrahydrodipicolinate reductase: DC74_5822. Alternatively: 2,3,4,5-Tetrahydrodipicolinate + NADP+ + H2O <=> (2S,4S)-4-Hydroxy-2,3,4,5-tetrahydrodipicolinate + NADPH + H+ (R04199, EC 1.17.1.8). Catalysed by 4-hydroxy-tetrahydrodipicolinate reductase: DC74_5822.
(5) 2,3,4,5-Tetrahydrodipicolinate => N-Succinyl-2-L-amino-6-oxoheptanedioate. Succinyl-CoA + 2,3,4,5-Tetrahydrodipicolinate + H2O <=> CoA + N-Succinyl-2-L-amino-6-oxoheptanedioate (R04365, EC 2.3.1.117). Catalysed by 2,3,4,5-tetrahydropyridine-2,6-dicarboxylate N-succinyltransferase: DC74_2391.
(6) N-Succinyl-2-L-amino-6-oxoheptanedioate <=> N-Succinyl-LL-2,6-diaminoheptanedioate. N-Succinyl-LL-2,6-diaminoheptanedioate + 2-Oxoglutarate <=> N-Succinyl-2-L-amino-6-oxoheptanedioate + L-Glutamate (R04475, EC 2.6.1.17). Catalysed by acetylornithine/N-succinyldiaminopimelate aminotransferase: DC74_2026, DC74_7573; N-succinyldiaminopimelate aminotransferase: DC74_4052.
(7) N-Succinyl-LL-2,6-diaminoheptanedioate => LL-2,6-Diaminoheptanedioate. N-Succinyl-LL-2,6-diaminoheptanedioate + H2O <=> Succinate + LL-2,6-Diaminoheptanedioate (R02734, EC 3.5.1.18). Catalysed by succinyl-diaminopimelate desuccinylase: DC74_5283.
(8) LL-2,6-Diaminoheptanedioate <=> meso-2,6-Diaminoheptanedioate (R02735, EC 5.1.1.7). Catalysed by diaminopimelate epimerase: DC74_5878.
(9) meso-2,6-Diaminoheptanedioate => L-Lysine. meso-2,6-Diaminoheptanedioate <=> L-Lysine + CO2 (R00451, EC 4.1.1.20). Catalysed by diaminopimelate decarboxylase: DC74_131, DC74_5465, DC74_4298, DC74_3519, DC74_7503.

[Further reactions]
* 2-Oxoadipate <=> L-2-Aminoadipate. L-2-Aminoadipate + 2-Oxoglutarate <=> 2-Oxoadipate + L-Glutamate (R01939, EC 2.6.1.39). Catalysed by 2-aminoadipate transaminase: DC74_3697.
* meso-2,6-Diaminoheptanedioate => UDP-N-acetylmuramoyl-L-alanyl-gamma-D-glutamyl-meso-2,6-diaminopimelate. ATP + UDP-N-acetylmuramoyl-L-alanyl-D-glutamate + meso-2,6-Diaminoheptanedioate <=> ADP + Orthophosphate + UDP-N-acetylmuramoyl-L-alanyl-gamma-D-glutamyl-meso-2,6-diaminopimelate (R02788, EC 6.3.2.13). Catalysed by UDP-N-acetylmuramoyl-L-alanyl-D-glutamate--2,6-diaminopimelate ligase: DC74_2569.
* UDP-N-acetylmuramoyl-L-alanyl-gamma-D-glutamyl-meso-2,6-diaminopimelate => UDP-N-acetylmuramoyl-L-alanyl-D-glutamyl-6-carboxy-L-lysyl-D-alanyl-D-alanine. ATP + UDP-N-acetylmuramoyl-L-alanyl-gamma-D-glutamyl-meso-2,6-diaminopimelate + D-Alanyl-D-alanine <=> ADP + Orthophosphate + UDP-N-acetylmuramoyl-L-alanyl-D-glutamyl-6-carboxy-L-lysyl-D-alanyl-D-alanine (R04617, EC 6.3.2.10). Catalysed by UDP-N-acetylmuramoyl-tripeptide--D-alanyl-D-alanine ligase: DC74_2568.
* L-Homoserine <=> L-Aspartate 4-semialdehyde. L-Homoserine + NAD+ <=> L-Aspartate 4-semialdehyde + NADH + H+ (R01773, EC 1.1.1.3). Catalysed by homoserine dehydrogenase: DC74_5466.
* L-Homoserine <=> L-Aspartate 4-semialdehyde. L-Homoserine + NADP+ <=> L-Aspartate 4-semialdehyde + NADPH + H+ (R01775, EC 1.1.1.3). Catalysed by homoserine dehydrogenase: DC74_5466.

The pathway described above: Lysine biosynthesis - Streptomyces noursei NK660
KEGG pathway salu00300
Class: Metabolism > Amino acid metabolism

[Modules complete in this genome]
* Lysine biosynthesis, succinyl-DAP pathway, aspartate => lysine (M00016)
